One subsystem of AGORA2 Staphylococcus aureus M0539, a genome-scale metabolic model of Staphylococcus aureus M0539, version 2.01: 3 reactions and 2 genes.

1. 6, 7-Dihydropteridine Reductase, EC 1.5.1.34
   6,7-dihydrobiopterin + H+ + NADH -> NAD+ + 5,6,7,8-tetrahydrobiopterin  (cytosol)
   Genes: U1S_RS07055

2. GTP Cyclohydrolase I, EC 3.5.4.16
   GTP + H2O -> 7,8-dihydroneopterin 3-triphosphate(4-) + Formate + H+  (cytosol)
   Genes: 1158685.3.1320_2.peg

3. NADPH:6, 7-Dihydropteridine Oxidoreductase Ec:1.5.1.34
   6,7-dihydrobiopterin + H+ + NADPH -> NADP+ + 5,6,7,8-tetrahydrobiopterin  (cytosol)
   Genes: U1S_RS07055

Genes: U1S_RS07055, 1158685.3.1320_2.peg

Subsystem: Tetrahydrobiopterin metabolism